One subsystem of Model Exported from COBRA Toolbox (emilpaulitz/PCM), a genome-scale metabolic model of an organism or community that the file does not name: 6 reactions and 2 genes.

- 3 H+, proton + Geranylgeranyl_diphosphate + 28.708 prot_Q38802 -> ent-Copalyl diphosphate in the chloroplast. ent-copalyl-diphosphate lyase (EC 5.5.1.13), encoded by At4g02780. Imported from aragem model, gpr from Uniprot
- ent-Copalyl diphosphate + 1140.23 prot_Q9SAK2 -> Diphosphate, Pyrophosphate + 3 H+, proton + ent-Kaurene in the chloroplast. ent-copalyl-diphosphate diphosphate-lyase (EC 4.2.3.19), encoded by At1g79460. Imported from aragem model, gpr from Uniprot
- 3 H+, proton + Geranylgeranyl_diphosphate + 0.447825 prot_standard -> 9alpha-Copalyl diphosphate in the chloroplast. 9alpha-copalyl-diphosphate lyase (decyclizing) (EC 5.5.1.14), no gene assigned. Imported from aragem model, gpr from Uniprot
- 9alpha-Copalyl diphosphate + 0.447825 prot_standard -> Diphosphate, Pyrophosphate + 3 H+, proton + 9beta-Pimara-7,15-diene in the chloroplast. 9alpha-copalyl-diphosphate diphosphate-lyase (9beta-pimara-7,15-diene-forming) (EC 4.2.3.35), no gene assigned. Imported from aragem model, gpr from Uniprot
- ent-Copalyl diphosphate + 0.447825 prot_standard -> Diphosphate, Pyrophosphate + 3 H+, proton + (+)-Sandaracopimaradiene in the chloroplast. ent-copalyl-diphosphate diphosphate-lyase [ent-sandaracopimara-8(14),15-diene-forming] (EC 4.2.3.29), no gene assigned. Imported from aragem model, gpr from Uniprot
- ent-Copalyl diphosphate + 0.447825 prot_standard -> Diphosphate, Pyrophosphate + 3 H+, proton + ent-Isokaurene in the chloroplast. ent-copalyl-diphosphate diphosphate-lyase (cyclizing, ent-isokaurene-forming) (EC 4.2.3.103), no gene assigned. Imported from aragem model, gpr from Uniprot

Genes: At4g02780, At1g79460

Subsystem: Diterpenoid biosynthesis